One subsystem of ftinit_iMiceBrain_prerefined (BaloniLab/iMiceBrain), a genome-scale metabolic model of Mus musculus: 11 reactions and 13 genes.

- L-Alanine + Glyoxylate → Pyruvate + Glycine in the mitochondrion. Alanine---glyoxylate aminotransferase (EC 2.6.1.44), encoded by Agxt2 or Etnppl.
- L-Alanine + Glyoxylate → Glycine + Pyruvate in the peroxisome. Alanine---glyoxylate aminotransferase, glyoxysome (EC 2.6.1.44), encoded by Agxt.
- Water + L-Asparagine → L-Aspartate + Ammonium in the mitochondrion. L-asparaginase (mitochondrial) (EC 3.5.1.1, 3.5.1.38, 3.5.5.4), encoded by Asrgl1.
- 2-Oxoglutarate + L-Aspartate ⇌ L-Glutamate + Oxaloacetate in the mitochondrion. Aspartate transaminase (EC 2.6.1.1), encoded by Got2.
- Oxygen + Water + D-Aspartate → Hydrogen Peroxide + Ammonium + Oxaloacetate in the peroxisome. D-aspartate oxidase, peroxisomal (EC 1.4.3.1, 1.4.3.15), encoded by Ddo.
- Water + N-Acetyl-L-Aspartate → L-Aspartate + Acetate in the cytoplasm. N-Acetyl-L-aspartate amidohydrolase (EC 3.5.1.14, 3.5.1.15), encoded by Aspa or Acy3.
- Water + Adenosine Triphosphate + L-Aspartate + L-Glutamine → Proton + L-Glutamate + Adenosine Monophosphate + Diphosphate + L-Asparagine in the cytoplasm. Asparagine synthase (glutamine-hydrolysing) (EC 6.3.5.4), encoded by Asns.
- Water + L-Asparagine → Ammonium + L-Aspartate in the cytoplasm. L-asparaginase (EC 3.5.1.1, 3.5.1.38, 3.5.5.4), encoded by Aspg.
- 2-Oxoglutarate + L-Aspartate ⇌ L-Glutamate + Oxaloacetate in the cytoplasm. Aspartate transaminase (EC 2.6.1.1), encoded by Got1.
- L-Alanine ⇌ D-Alanine in the cytoplasm. Alanine racemase (EC 5.1.1.1), encoded by Plpbp.
- L-Arginosuccinic Acid ⇌ Fumarate + L-Arginine in the cytoplasm. Argininosuccinate lyase (EC 4.3.2.1), encoded by Asl.

Subsystem: Alanine and aspartate metabolism